A KEGG organism pathway
Organism: Paenibacillus naphthalenovorans (Prokaryotes > Bacteria > Bacilli > Paenibacillus) (part 1 of 3)
Genes are placed on KEGG's reference pathway by orthology. The organism may not use every step.

## Reaction sequence 1
Step 1: Pyruvate <=> (S)-2-Acetolactate. (S)-2-Acetolactate + CO2 <=> 2 Pyruvate (R00226, EC 2.2.1.6). Catalysed by acetolactate synthase I/II/III large subunit: IJ22_07760, IJ22_24410, IJ22_37340, IJ22_50160, IJ22_51430; acetolactate synthase I/III small subunit: IJ22_37330.
Step 2: (S)-2-Acetolactate <=> 3-Hydroxy-3-methyl-2-oxobutanoic acid (R05071, EC 1.1.1.86). Catalysed by ketol-acid reductoisomerase: IJ22_37320.
Step 3: 3-Hydroxy-3-methyl-2-oxobutanoic acid <=> (R)-2,3-Dihydroxy-3-methylbutanoate. (R)-2,3-Dihydroxy-3-methylbutanoate + NADP+ <=> 3-Hydroxy-3-methyl-2-oxobutanoic acid + NADPH + H+ (R04440, EC 1.1.1.86). Catalysed by ketol-acid reductoisomerase: IJ22_37320.
- Alternative to steps 2-3: (S)-2-Acetolactate => (R)-2,3-Dihydroxy-3-methylbutanoate. (R)-2,3-Dihydroxy-3-methylbutanoate + NADP+ <=> (S)-2-Acetolactate + NADPH + H+ (R04439, EC 1.1.1.86). Catalysed by ketol-acid reductoisomerase: IJ22_37320.
Step 4: (R)-2,3-Dihydroxy-3-methylbutanoate <=> 3-Methyl-2-oxobutanoic acid. (R)-2,3-Dihydroxy-3-methylbutanoate <=> 3-Methyl-2-oxobutanoic acid + H2O (R04441, EC 4.2.1.9). Catalysed by dihydroxy-acid dehydratase: IJ22_13940, IJ22_15510, IJ22_31070, IJ22_32040.
Step 5: 3-Methyl-2-oxobutanoic acid <=> L-Valine. L-Valine + 2-Oxoglutarate <=> 3-Methyl-2-oxobutanoic acid + L-Glutamate (R01214, EC 2.6.1.42). Catalysed by branched-chain amino acid aminotransferase: IJ22_28490.
Step 6: New starting compound: 2-Oxobutanoate <=> (S)-2-Aceto-2-hydroxybutanoate. Pyruvate + 2-Oxobutanoate <=> (S)-2-Aceto-2-hydroxybutanoate + CO2 (R08648, EC 2.2.1.6). Catalysed by acetolactate synthase I/II/III large subunit: IJ22_07760, IJ22_24410, IJ22_37340, IJ22_50160, IJ22_51430; acetolactate synthase I/III small subunit: IJ22_37330.
Step 7: (S)-2-Aceto-2-hydroxybutanoate <=> (R)-3-Hydroxy-3-methyl-2-oxopentanoate (R05069, EC 1.1.1.86). Catalysed by ketol-acid reductoisomerase: IJ22_37320.
Step 8: (R)-3-Hydroxy-3-methyl-2-oxopentanoate <=> (R)-2,3-Dihydroxy-3-methylpentanoate. (R)-2,3-Dihydroxy-3-methylpentanoate + NADP+ <=> (R)-3-Hydroxy-3-methyl-2-oxopentanoate + NADPH + H+ (R05068, EC 1.1.1.86). Catalysed by ketol-acid reductoisomerase: IJ22_37320.
Step 9: (R)-2,3-Dihydroxy-3-methylpentanoate <=> (S)-3-Methyl-2-oxopentanoic acid. (R)-2,3-Dihydroxy-3-methylpentanoate <=> (S)-3-Methyl-2-oxopentanoic acid + H2O (R05070, EC 4.2.1.9). Catalysed by dihydroxy-acid dehydratase: IJ22_13940, IJ22_15510, IJ22_31070, IJ22_32040.
Step 10: (S)-3-Methyl-2-oxopentanoic acid <=> L-Isoleucine. L-Isoleucine + 2-Oxoglutarate <=> (S)-3-Methyl-2-oxopentanoic acid + L-Glutamate (R02199, EC 2.6.1.42). Catalysed by branched-chain amino acid aminotransferase: IJ22_28490.

## Reaction sequence 2
Step 1: 5-Phospho-alpha-D-ribose 1-diphosphate <=> 1-(5-Phospho-D-ribosyl)-ATP. 1-(5-Phospho-D-ribosyl)-ATP + Diphosphate <=> ATP + 5-Phospho-alpha-D-ribose 1-diphosphate (R01071, EC 2.4.2.17). Catalysed by ATP phosphoribosyltransferase: IJ22_40870; ATP phosphoribosyltransferase regulatory subunit: IJ22_40880.
Step 2: 1-(5-Phospho-D-ribosyl)-ATP <=> Phosphoribosyl-AMP. 1-(5-Phospho-D-ribosyl)-ATP + H2O <=> Phosphoribosyl-AMP + Diphosphate (R04035, EC 3.6.1.31). Catalysed by phosphoribosyl-AMP cyclohydrolase / phosphoribosyl-ATP pyrophosphohydrolase: IJ22_40810.
Step 3: Phosphoribosyl-AMP <=> 5-(5-Phospho-D-ribosylaminoformimino)-1-(5-phosphoribosyl)-imidazole-4-carboxamide. Phosphoribosyl-AMP + H2O <=> 5-(5-Phospho-D-ribosylaminoformimino)-1-(5-phosphoribosyl)-imidazole-4-carboxamide (R04037, EC 3.5.4.19). Catalysed by phosphoribosyl-AMP cyclohydrolase / phosphoribosyl-ATP pyrophosphohydrolase: IJ22_40810.
Step 4: 5-(5-Phospho-D-ribosylaminoformimino)-1-(5-phosphoribosyl)-imidazole-4-carboxamide <=> N-(5'-Phospho-D-1'-ribulosylformimino)-5-amino-1-(5''-phospho-D-ribosyl)-4-imidazolecarboxamide (R04640, EC 5.3.1.16). Catalysed by phosphoribosylformimino-5-aminoimidazole carboxamide ribotide isomerase: IJ22_40830.
Step 5: N-(5'-Phospho-D-1'-ribulosylformimino)-5-amino-1-(5''-phospho-D-ribosyl)-4-imidazolecarboxamide <=> D-erythro-1-(Imidazol-4-yl)glycerol 3-phosphate. N-(5'-Phospho-D-1'-ribulosylformimino)-5-amino-1-(5''-phospho-D-ribosyl)-4-imidazolecarboxamide + L-Glutamine <=> D-erythro-1-(Imidazol-4-yl)glycerol 3-phosphate + 1-(5'-Phosphoribosyl)-5-amino-4-imidazolecarboxamide + L-Glutamate (R04558, EC 4.3.2.10). Catalysed by imidazole glycerol-phosphate synthase subunit HisF: IJ22_40820; imidazole glycerol-phosphate synthase subunit HisH: IJ22_40840.
Step 6: D-erythro-1-(Imidazol-4-yl)glycerol 3-phosphate <=> 3-(Imidazol-4-yl)-2-oxopropyl phosphate. D-erythro-1-(Imidazol-4-yl)glycerol 3-phosphate <=> 3-(Imidazol-4-yl)-2-oxopropyl phosphate + H2O (R03457, EC 4.2.1.19). Catalysed by imidazoleglycerol-phosphate dehydratase: IJ22_40850.
Step 7: 3-(Imidazol-4-yl)-2-oxopropyl phosphate <=> L-Histidinol phosphate. L-Histidinol phosphate + 2-Oxoglutarate <=> 3-(Imidazol-4-yl)-2-oxopropyl phosphate + L-Glutamate (R03243, EC 2.6.1.9). Catalysed by histidinol-phosphate aminotransferase: IJ22_22870.
Step 8: L-Histidinol phosphate <=> L-Histidinol. L-Histidinol phosphate + H2O <=> L-Histidinol + Orthophosphate (R03013, EC 3.1.3.15). Catalysed by histidinol-phosphatase (PHP family): IJ22_30660, IJ22_40800.
Step 9: L-Histidinol <=> L-Histidinal. L-Histidinol + NAD+ <=> L-Histidinal + NADH + H+ (R03012, EC 1.1.1.23). Catalysed by histidinol dehydrogenase: IJ22_40860.
Step 10: L-Histidinal <=> L-Histidine. L-Histidinal + H2O + NAD+ <=> L-Histidine + NADH + H+ (R01163, EC 1.1.1.23). Catalysed by histidinol dehydrogenase: IJ22_40860.

## Reaction sequence 3
Step 1: L-Glutamate <=> L-Glutamyl-tRNA(Glu). tRNA(Glu) + L-Glutamate + ATP <=> L-Glutamyl-tRNA(Glu) + Diphosphate + AMP (R05578, EC 6.1.1.17). Catalysed by glutamyl-tRNA synthetase: IJ22_02200.
Step 2: L-Glutamyl-tRNA(Glu) <=> (S)-4-Amino-5-oxopentanoate. L-Glutamyl-tRNA(Glu) + NADPH + H+ <=> (S)-4-Amino-5-oxopentanoate + tRNA(Glu) + NADP+ (R04109, EC 1.2.1.70). Catalysed by glutamyl-tRNA reductase: IJ22_28940.
Step 3: (S)-4-Amino-5-oxopentanoate <=> 5-Aminolevulinate. 5-Aminolevulinate <=> (S)-4-Amino-5-oxopentanoate (R02272, EC 5.4.3.8). Catalysed by glutamate-1-semialdehyde 2,1-aminomutase: IJ22_28850, IJ22_38660.
Step 4: 5-Aminolevulinate <=> Porphobilinogen. 2 5-Aminolevulinate <=> Porphobilinogen + 2 H2O (R00036, EC 4.2.1.24). Catalysed by porphobilinogen synthase: IJ22_28890.
Step 5: Porphobilinogen <=> Hydroxymethylbilane. 4 Porphobilinogen + H2O <=> Hydroxymethylbilane + 4 Ammonia (R00084, EC 2.5.1.61). Catalysed by hydroxymethylbilane synthase: IJ22_28910.
Step 6: Hydroxymethylbilane <=> Uroporphyrinogen III. Hydroxymethylbilane <=> Uroporphyrinogen III + H2O (R03165, EC 4.2.1.75). Catalysed by uroporphyrinogen-III synthase: IJ22_31850; uroporphyrinogen III methyltransferase / synthase: IJ22_28900.
Step 7: Uroporphyrinogen III <=> Coproporphyrinogen III. Uroporphyrinogen III <=> Coproporphyrinogen III + 4 CO2 (R03197, EC 4.1.1.37). Catalysed by uroporphyrinogen decarboxylase: IJ22_28880.
Step 8: Coproporphyrinogen III <=> Protoporphyrinogen IX. Coproporphyrinogen III + 2 S-Adenosyl-L-methionine <=> Protoporphyrinogen IX + 2 CO2 + 2 L-Methionine + 2 5'-Deoxyadenosine (R06895, EC 1.3.98.3). Catalysed by oxygen-independent coproporphyrinogen III oxidase: IJ22_28190.
Step 9: Protoporphyrinogen IX <=> Protoporphyrin. Protoporphyrinogen IX + 3 Oxygen <=> Protoporphyrin + 3 Hydrogen peroxide (R03222, EC 1.3.3.4). Catalysed by protoporphyrinogen/coproporphyrinogen III oxidase: IJ22_28860.
Step 10: Protoporphyrin <=> Heme. Protoporphyrin + Fe2+ <=> Heme + 2 H+ (R00310, EC 4.98.1.1). Catalysed by protoporphyrin/coproporphyrin ferrochelatase: IJ22_24610, IJ22_28870.

## Reaction sequence 4
Step 1: GTP <=> 2,5-Diamino-6-(5-phospho-D-ribosylamino)pyrimidin-4(3H)-one. GTP + 4 H2O <=> Formate + 2,5-Diamino-6-(5-phospho-D-ribosylamino)pyrimidin-4(3H)-one + 2 Orthophosphate (R00425, EC 3.5.4.25). Catalysed by 3,4-dihydroxy 2-butanone 4-phosphate synthase / GTP cyclohydrolase II: IJ22_23670.
Step 2: 2,5-Diamino-6-(5-phospho-D-ribosylamino)pyrimidin-4(3H)-one <=> 5-Amino-6-(5'-phosphoribosylamino)uracil. 2,5-Diamino-6-(5-phospho-D-ribosylamino)pyrimidin-4(3H)-one + H2O <=> 5-Amino-6-(5'-phosphoribosylamino)uracil + Ammonia (R03459, EC 3.5.4.26). Catalysed by diaminohydroxyphosphoribosylaminopyrimidine deaminase / 5-amino-6-(5-phosphoribosylamino)uracil reductase: IJ22_23690.
Step 3: 5-Amino-6-(5'-phosphoribosylamino)uracil <=> 5-Amino-6-(5'-phospho-D-ribitylamino)uracil. 5-Amino-6-(5'-phospho-D-ribitylamino)uracil + NADP+ <=> 5-Amino-6-(5'-phosphoribosylamino)uracil + NADPH + H+ (R03458, EC 1.1.1.193). Catalysed by diaminohydroxyphosphoribosylaminopyrimidine deaminase / 5-amino-6-(5-phosphoribosylamino)uracil reductase: IJ22_23690.
Step 4: 5-Amino-6-(5'-phospho-D-ribitylamino)uracil <=> 5-Amino-6-(1-D-ribitylamino)uracil. 5-Amino-6-(5'-phospho-D-ribitylamino)uracil + H2O <=> 5-Amino-6-(1-D-ribitylamino)uracil + Orthophosphate (R07280, EC 3.1.3.104). Catalysed by 5-amino-6-(5-phospho-D-ribitylamino)uracil phosphatase: IJ22_02920.
Step 5: New starting compound: D-Ribulose 5-phosphate <=> L-3,4-Dihydroxybutan-2-one 4-phosphate. D-Ribulose 5-phosphate <=> L-3,4-Dihydroxybutan-2-one 4-phosphate + Formate (R07281, EC 4.1.99.12). Catalysed by 3,4-dihydroxy 2-butanone 4-phosphate synthase / GTP cyclohydrolase II: IJ22_23670.
Step 6: 5-Amino-6-(1-D-ribitylamino)uracil + L-3,4-Dihydroxybutan-2-one 4-phosphate <=> 6,7-Dimethyl-8-(D-ribityl)lumazine. 5-Amino-6-(1-D-ribitylamino)uracil + L-3,4-Dihydroxybutan-2-one 4-phosphate <=> 6,7-Dimethyl-8-(D-ribityl)lumazine + 2 H2O + Orthophosphate (R04457, EC 2.5.1.78). Catalysed by 6,7-dimethyl-8-ribityllumazine synthase: IJ22_23660.
Step 7: 6,7-Dimethyl-8-(D-ribityl)lumazine <=> Riboflavin. 2 6,7-Dimethyl-8-(D-ribityl)lumazine <=> Riboflavin + 5-Amino-6-(1-D-ribitylamino)uracil (R00066, EC 2.5.1.9). Catalysed by riboflavin synthase: IJ22_23680.
Step 8: Riboflavin <=> FMN. ATP + Riboflavin <=> ADP + FMN (R00549, EC 2.7.1.26). Catalysed by riboflavin kinase / FMN adenylyltransferase: IJ22_13070.
Step 9: FMN <=> FAD. ATP + FMN <=> Diphosphate + FAD (R00161, EC 2.7.7.2). Catalysed by riboflavin kinase / FMN adenylyltransferase: IJ22_13070.

## Reaction sequence 5
Step 1: D-Glyceraldehyde 3-phosphate + Pyruvate <=> 1-Deoxy-D-xylulose 5-phosphate. Pyruvate + D-Glyceraldehyde 3-phosphate <=> 1-Deoxy-D-xylulose 5-phosphate + CO2 (R05636, EC 2.2.1.7). Catalysed by 1-deoxy-D-xylulose-5-phosphate synthase: IJ22_24120.
Step 2: 1-Deoxy-D-xylulose 5-phosphate <=> 2-C-Methyl-D-erythritol 4-phosphate. 2-C-Methyl-D-erythritol 4-phosphate + NADP+ <=> 1-Deoxy-D-xylulose 5-phosphate + NADPH + H+ (R05688, EC 1.1.1.267). Catalysed by 1-deoxy-D-xylulose-5-phosphate reductoisomerase: IJ22_12950.
Step 3: 2-C-Methyl-D-erythritol 4-phosphate <=> 4-(Cytidine 5'-diphospho)-2-C-methyl-D-erythritol. 2-C-Methyl-D-erythritol 4-phosphate + CTP <=> 4-(Cytidine 5'-diphospho)-2-C-methyl-D-erythritol + Diphosphate (R05633, EC 2.7.7.60). Catalysed by 2-C-methyl-D-erythritol 4-phosphate cytidylyltransferase: IJ22_45600.
Step 4: 4-(Cytidine 5'-diphospho)-2-C-methyl-D-erythritol <=> 2-Phospho-4-(cytidine 5'-diphospho)-2-C-methyl-D-erythritol. 4-(Cytidine 5'-diphospho)-2-C-methyl-D-erythritol + ATP <=> 2-Phospho-4-(cytidine 5'-diphospho)-2-C-methyl-D-erythritol + ADP (R05634, EC 2.7.1.148). Catalysed by 4-diphosphocytidyl-2-C-methyl-D-erythritol kinase: IJ22_45060.
Step 5: 2-Phospho-4-(cytidine 5'-diphospho)-2-C-methyl-D-erythritol <=> 2-C-Methyl-D-erythritol 2,4-cyclodiphosphate. 2-Phospho-4-(cytidine 5'-diphospho)-2-C-methyl-D-erythritol <=> 2-C-Methyl-D-erythritol 2,4-cyclodiphosphate + CMP (R05637, EC 4.6.1.12). Catalysed by 2-C-methyl-D-erythritol 2,4-cyclodiphosphate synthase: IJ22_45610.
Step 6: 2-C-Methyl-D-erythritol 2,4-cyclodiphosphate <=> 1-Hydroxy-2-methyl-2-butenyl 4-diphosphate. 2-C-Methyl-D-erythritol 2,4-cyclodiphosphate + 2 Reduced ferredoxin <=> 1-Hydroxy-2-methyl-2-butenyl 4-diphosphate + H2O + 2 Oxidized ferredoxin (R08689, EC 1.17.7.1). Catalysed by (E)-4-hydroxy-3-methylbut-2-enyl-diphosphate synthase: IJ22_29010. Alternatively: 1-Hydroxy-2-methyl-2-butenyl 4-diphosphate + H2O + Oxidized flavodoxin <=> 2-C-Methyl-D-erythritol 2,4-cyclodiphosphate + Reduced flavodoxin (R10859, EC 1.17.7.3). Catalysed by (E)-4-hydroxy-3-methylbut-2-enyl-diphosphate synthase: IJ22_29010.
Step 7: 1-Hydroxy-2-methyl-2-butenyl 4-diphosphate <=> Isopentenyl diphosphate. 1-Hydroxy-2-methyl-2-butenyl 4-diphosphate + 2 Reduced ferredoxin + 2 H+ <=> Isopentenyl diphosphate + 2 Oxidized ferredoxin + H2O (R05884, EC 1.17.7.4). Catalysed by 4-hydroxy-3-methylbut-2-en-1-yl diphosphate reductase: IJ22_03200.
Step 8: Isopentenyl diphosphate <=> Dimethylallyl diphosphate (R01123, EC 5.3.3.2). Catalysed by isopentenyl-diphosphate Delta-isomerase: IJ22_23290.

## Reaction sequence 6
Step 1: L-Aspartate <=> 4-Phospho-L-aspartate. ATP + L-Aspartate <=> ADP + 4-Phospho-L-aspartate (R00480, EC 2.7.2.4). Catalysed by aspartate kinase: IJ22_13160, IJ22_24350.
Step 2: 4-Phospho-L-aspartate <=> L-Aspartate 4-semialdehyde. L-Aspartate 4-semialdehyde + Orthophosphate + NADP+ <=> 4-Phospho-L-aspartate + NADPH + H+ (R02291, EC 1.2.1.11). Catalysed by aspartate-semialdehyde dehydrogenase: IJ22_13150.
Step 3: L-Aspartate 4-semialdehyde <=> (2S,4S)-4-Hydroxy-2,3,4,5-tetrahydrodipicolinate. L-Aspartate 4-semialdehyde + Pyruvate <=> (2S,4S)-4-Hydroxy-2,3,4,5-tetrahydrodipicolinate + H2O (R10147, EC 4.3.3.7). Catalysed by 4-hydroxy-tetrahydrodipicolinate synthase: IJ22_08400, IJ22_08450, IJ22_13170, IJ22_33650.
Step 4: (2S,4S)-4-Hydroxy-2,3,4,5-tetrahydrodipicolinate <=> 2,3,4,5-Tetrahydrodipicolinate. 2,3,4,5-Tetrahydrodipicolinate + NAD+ + H2O <=> (2S,4S)-4-Hydroxy-2,3,4,5-tetrahydrodipicolinate + NADH + H+ (R04198, EC 1.17.1.8). Catalysed by 4-hydroxy-tetrahydrodipicolinate reductase: IJ22_22700. Alternatively: 2,3,4,5-Tetrahydrodipicolinate + NADP+ + H2O <=> (2S,4S)-4-Hydroxy-2,3,4,5-tetrahydrodipicolinate + NADPH + H+ (R04199, EC 1.17.1.8). Catalysed by 4-hydroxy-tetrahydrodipicolinate reductase: IJ22_22700.
Step 5: 2,3,4,5-Tetrahydrodipicolinate <=> LL-2,6-Diaminoheptanedioate. LL-2,6-Diaminoheptanedioate + 2-Oxoglutarate <=> 2,3,4,5-Tetrahydrodipicolinate + L-Glutamate + H2O (R07613, EC 2.6.1.83). Catalysed by LL-diaminopimelate aminotransferase: IJ22_31210.
Step 6: LL-2,6-Diaminoheptanedioate <=> meso-2,6-Diaminoheptanedioate (R02735, EC 5.1.1.7). Catalysed by diaminopimelate epimerase: IJ22_11720.
Step 7: meso-2,6-Diaminoheptanedioate <=> L-Lysine. meso-2,6-Diaminoheptanedioate <=> L-Lysine + CO2 (R00451, EC 4.1.1.20). Catalysed by diaminopimelate decarboxylase: IJ22_23710.

## Reaction sequence 7
Step 1: Phosphoenolpyruvate + D-Erythrose 4-phosphate <=> 2-Dehydro-3-deoxy-D-arabino-heptonate 7-phosphate. Phosphoenolpyruvate + D-Erythrose 4-phosphate + H2O <=> 2-Dehydro-3-deoxy-D-arabino-heptonate 7-phosphate + Orthophosphate (R01826, EC 2.5.1.54). Catalysed by 3-deoxy-7-phosphoheptulonate synthase: IJ22_03220; 3-deoxy-7-phosphoheptulonate synthase / chorismate mutase: IJ22_26960.
Step 2: 2-Dehydro-3-deoxy-D-arabino-heptonate 7-phosphate <=> 3-Dehydroquinate. 2-Dehydro-3-deoxy-D-arabino-heptonate 7-phosphate <=> 3-Dehydroquinate + Orthophosphate (R03083, EC 4.2.3.4). Catalysed by 3-dehydroquinate synthase: IJ22_22950.
Step 3: 3-Dehydroquinate <=> 3-Dehydroshikimate. 3-Dehydroquinate <=> 3-Dehydroshikimate + H2O (R03084, EC 4.2.1.10). Catalysed by 3-dehydroquinate dehydratase II: IJ22_25090.
Step 4: 3-Dehydroshikimate <=> Shikimate. Shikimate + NADP+ <=> 3-Dehydroshikimate + NADPH + H+ (R02413, EC 1.1.1.25). Catalysed by shikimate dehydrogenase: IJ22_08680.
Step 5: Shikimate <=> Shikimate 3-phosphate. ATP + Shikimate <=> ADP + Shikimate 3-phosphate (R02412, EC 2.7.1.71). Catalysed by shikimate kinase: IJ22_11280.
Step 6: Shikimate 3-phosphate <=> 5-O-(1-Carboxyvinyl)-3-phosphoshikimate. Phosphoenolpyruvate + Shikimate 3-phosphate <=> Orthophosphate + 5-O-(1-Carboxyvinyl)-3-phosphoshikimate (R03460, EC 2.5.1.19). Catalysed by 3-phosphoshikimate 1-carboxyvinyltransferase: IJ22_11320.
Step 7: 5-O-(1-Carboxyvinyl)-3-phosphoshikimate <=> Chorismate. 5-O-(1-Carboxyvinyl)-3-phosphoshikimate <=> Chorismate + Orthophosphate (R01714, EC 4.2.3.5). Catalysed by chorismate synthase: IJ22_22960, IJ22_25870.

## Reaction sequence 8
Step 1: Acetyl-CoA + Oxaloacetate <=> Citrate. Citrate + CoA <=> Acetyl-CoA + H2O + Oxaloacetate (R00351, EC 2.3.3.1, 2.3.3.5). Catalysed by citrate synthase: IJ22_04800, IJ22_24820.
Step 2: Citrate <=> cis-Aconitate. Citrate <=> cis-Aconitate + H2O (R01325, EC 4.2.1.3). Catalysed by aconitate hydratase: IJ22_39030.
Step 3: cis-Aconitate <=> Isocitrate. Isocitrate <=> cis-Aconitate + H2O (R01900, EC 4.2.1.3). Catalysed by aconitate hydratase: IJ22_39030.
Step 4: Isocitrate <=> Glyoxylate. Isocitrate <=> Succinate + Glyoxylate (R00479, EC 4.1.3.1). Catalysed by isocitrate/methylisocitrate lyase: IJ22_08280.
Step 5: Acetyl-CoA + Glyoxylate <=> (S)-Malate. (S)-Malate + CoA <=> Acetyl-CoA + H2O + Glyoxylate (R00472, EC 2.3.3.9). Catalysed by malate synthase: IJ22_25890.
Step 6: (S)-Malate <=> Oxaloacetate. (S)-Malate + NAD+ <=> Oxaloacetate + NADH + H+ (R00342, EC 1.1.1.37). Catalysed by malate dehydrogenase: IJ22_04820.

## Reaction sequence 9
Step 1: L-Aspartate <=> 4-Phospho-L-aspartate. Reaction R00480 (IJ22_13160, IJ22_24350), as in step 1 of reaction sequence 6.
Step 2: 4-Phospho-L-aspartate <=> L-Aspartate 4-semialdehyde. Reaction R02291 (IJ22_13150), as in step 2 of reaction sequence 6.
Step 3: L-Aspartate 4-semialdehyde <=> L-Homoserine. L-Homoserine + NAD+ <=> L-Aspartate 4-semialdehyde + NADH + H+ (R01773, EC 1.1.1.3). Catalysed by homoserine dehydrogenase: IJ22_28520. Alternatively: L-Homoserine + NADP+ <=> L-Aspartate 4-semialdehyde + NADPH + H+ (R01775, EC 1.1.1.3). Catalysed by homoserine dehydrogenase: IJ22_28520.
Step 4: L-Homoserine <=> O-Phospho-L-homoserine. ATP + L-Homoserine <=> ADP + O-Phospho-L-homoserine (R01771, EC 2.7.1.39). Catalysed by homoserine kinase: IJ22_28510.
Step 5: O-Phospho-L-homoserine <=> L-Threonine. O-Phospho-L-homoserine + H2O <=> L-Threonine + Orthophosphate (R01466, EC 4.2.3.1). Catalysed by threonine synthase: IJ22_00470, IJ22_09520.

## Reaction sequence 10
Step 1: L-Valine <=> 3-Methyl-2-oxobutanoic acid. Reaction R01214 (IJ22_28490), as in step 5 of reaction sequence 1.
Step 2: 3-Methyl-2-oxobutanoic acid <=> 2-Dehydropantoate. 5,10-Methylenetetrahydrofolate + 3-Methyl-2-oxobutanoic acid + H2O <=> Tetrahydrofolate + 2-Dehydropantoate (R01226, EC 2.1.2.11). Catalysed by 3-methyl-2-oxobutanoate hydroxymethyltransferase: IJ22_22640.
Step 3: 2-Dehydropantoate <=> (R)-Pantoate. (R)-Pantoate + NADP+ <=> 2-Dehydropantoate + NADPH + H+ (R02472, EC 1.1.1.169). Catalysed by 2-dehydropantoate 2-reductase: IJ22_09720, IJ22_51470.
Step 4: New starting compound: L-Aspartate <=> beta-Alanine. L-Aspartate <=> beta-Alanine + CO2 (R00489, EC 4.1.1.11). Catalysed by aspartate 1-decarboxylase: IJ22_22620.
Step 5: (R)-Pantoate + beta-Alanine <=> Pantothenate. ATP + (R)-Pantoate + beta-Alanine <=> AMP + Diphosphate + Pantothenate (R02473, EC 6.3.2.1). Catalysed by pantoate--beta-alanine ligase: IJ22_22630.

## Reaction sequence 11
Step 1: 3-Methyl-2-oxobutanoic acid + Acetyl-CoA <=> alpha-Isopropylmalate. alpha-Isopropylmalate + CoA <=> Acetyl-CoA + 3-Methyl-2-oxobutanoic acid + H2O (R01213, EC 2.3.3.13). Catalysed by 2-isopropylmalate synthase: IJ22_06400, IJ22_37310, IJ22_38530.
Step 2: alpha-Isopropylmalate <=> (2R,3S)-3-Isopropylmalate. alpha-Isopropylmalate <=> 2-Isopropylmaleate + H2O (R03968, EC 4.2.1.33). Catalysed by 3-isopropylmalate/(R)-2-methylmalate dehydratase large subunit: IJ22_10430; 3-isopropylmalate/(R)-2-methylmalate dehydratase small subunit: IJ22_10440. Then: (2R,3S)-3-Isopropylmalate <=> 2-Isopropylmaleate + H2O (R04001, EC 4.2.1.33). Catalysed by 3-isopropylmalate/(R)-2-methylmalate dehydratase large subunit: IJ22_10430; 3-isopropylmalate/(R)-2-methylmalate dehydratase small subunit: IJ22_10440.
Step 3: (2R,3S)-3-Isopropylmalate => 4-Methyl-2-oxopentanoate. (2R,3S)-3-Isopropylmalate + NAD+ <=> (2S)-2-Isopropyl-3-oxosuccinate + NADH + H+ (R04426, EC 1.1.1.85). Catalysed by 3-isopropylmalate dehydrogenase: IJ22_37270. Then: 4-Methyl-2-oxopentanoate + CO2 <=> (2S)-2-Isopropyl-3-oxosuccinate (R01652). Non-enzymatic.

## Reaction sequence 12
Step 1: Dimethylallyl diphosphate + Isopentenyl diphosphate <=> Geranyl diphosphate. Dimethylallyl diphosphate + Isopentenyl diphosphate <=> Diphosphate + Geranyl diphosphate (R01658, EC 2.5.1.1). Catalysed by geranylgeranyl diphosphate synthase, type II: IJ22_24130.
Step 2: Geranyl diphosphate + Isopentenyl diphosphate <=> trans,trans-Farnesyl diphosphate. Geranyl diphosphate + Isopentenyl diphosphate <=> Diphosphate + trans,trans-Farnesyl diphosphate (R02003, EC 2.5.1.10). Catalysed by geranylgeranyl diphosphate synthase, type II: IJ22_24130.
Step 3: trans,trans-Farnesyl diphosphate + Isopentenyl diphosphate <=> Geranylgeranyl diphosphate. trans,trans-Farnesyl diphosphate + Isopentenyl diphosphate <=> Diphosphate + Geranylgeranyl diphosphate (R02061, EC 2.5.1.29). Catalysed by geranylgeranyl diphosphate synthase, type II: IJ22_24130.

## Reaction sequence 13
Step 1: L-Serine <=> O-Acetyl-L-serine. L-Serine + Acetyl-CoA <=> O-Acetyl-L-serine + CoA (R00586, EC 2.3.1.30). Catalysed by serine O-acetyltransferase: IJ22_45630.
Step 2: O-Acetyl-L-serine + Hydrogen sulfide <=> L-Cysteine. O-Acetyl-L-serine + Hydrogen sulfide <=> L-Cysteine + Acetate (R00897, EC 2.5.1.47). Catalysed by cysteine synthase: IJ22_29920, IJ22_31400, IJ22_45380.

## Reaction sequence 14 (genes listed for only part of it)
Step 1: L-Glutamyl-tRNA(Glu) <=> (S)-4-Amino-5-oxopentanoate. Reaction R04109 (IJ22_28940), as in step 2 of reaction sequence 3.
Step 2: (S)-4-Amino-5-oxopentanoate <=> 5-Aminolevulinate. Reaction R02272 (IJ22_28850, IJ22_38660), as in step 3 of reaction sequence 3.
Step 3: 5-Aminolevulinate <=> Porphobilinogen. Reaction R00036 (IJ22_28890), as in step 4 of reaction sequence 3.
Step 4: Porphobilinogen <=> Hydroxymethylbilane. Reaction R00084 (IJ22_28910), as in step 5 of reaction sequence 3.
Step 5: Hydroxymethylbilane <=> Uroporphyrinogen III. Reaction R03165 (IJ22_31850, IJ22_28900), as in step 6 of reaction sequence 3.
Step 6: Uroporphyrinogen III <=> Precorrin 2. 2 S-Adenosyl-L-methionine + Uroporphyrinogen III <=> 2 S-Adenosyl-L-homocysteine + Precorrin 2 (R03194, EC 2.1.1.107). Catalysed by uroporphyrinogen III methyltransferase / synthase: IJ22_28900.
Step 7: Precorrin 2 <=> Sirohydrochlorin. Precorrin 2 + NAD+ <=> Sirohydrochlorin + NADH + H+ (R03947, EC 1.3.1.76). Catalysed by precorrin-2 dehydrogenase: IJ22_28920.
Step 8: Sirohydrochlorin <=> Siroheme. Reaction R02864. No gene is listed for this step.

## Reaction sequence 15
Step 1: Chorismate <=> Anthranilate. Chorismate + Ammonia <=> Anthranilate + Pyruvate + H2O (R00985, EC 4.1.3.27). Catalysed by anthranilate synthase component I: IJ22_22930. Alternatively: Chorismate + L-Glutamine <=> Anthranilate + Pyruvate + L-Glutamate (R00986, EC 4.1.3.27). Catalysed by anthranilate synthase component I: IJ22_22930.
Step 2: Anthranilate <=> N-(5-Phospho-D-ribosyl)anthranilate. N-(5-Phospho-D-ribosyl)anthranilate + Diphosphate <=> Anthranilate + 5-Phospho-alpha-D-ribose 1-diphosphate (R01073, EC 2.4.2.18). Catalysed by anthranilate phosphoribosyltransferase: IJ22_22920, IJ22_28560.
Step 3: N-(5-Phospho-D-ribosyl)anthranilate <=> 1-(2-Carboxyphenylamino)-1-deoxy-D-ribulose 5-phosphate (R03509, EC 5.3.1.24). Catalysed by phosphoribosylanthranilate isomerase: IJ22_22900.
Step 4: 1-(2-Carboxyphenylamino)-1-deoxy-D-ribulose 5-phosphate <=> Indoleglycerol phosphate. 1-(2-Carboxyphenylamino)-1-deoxy-D-ribulose 5-phosphate <=> Indoleglycerol phosphate + CO2 + H2O (R03508, EC 4.1.1.48). Catalysed by indole-3-glycerol phosphate synthase: IJ22_22910.
Step 5: Indoleglycerol phosphate <=> L-Tryptophan. L-Serine + Indoleglycerol phosphate <=> L-Tryptophan + D-Glyceraldehyde 3-phosphate + H2O (R02722, EC 4.2.1.20). Catalysed by tryptophan synthase alpha chain: IJ22_22880; tryptophan synthase beta chain: IJ22_22890.

## Reaction sequence 16
Step 1: Ammonia <=> L-Glutamine. ATP + L-Glutamate + Ammonia <=> ADP + Orthophosphate + L-Glutamine (R00253, EC 6.3.1.2). Catalysed by glutamine synthetase: IJ22_03230, IJ22_21190.

The pathway described above: Biosynthesis of secondary metabolites - Paenibacillus naphthalenovorans
KEGG pathway pnp01110
Class: Pathway map
